Lysine biosynthesis in Streptococcus pyogenes serotype M18 (strain MGAS8232)
Subsystem of Path2Models BMID000000141463, a genome-scale metabolic model of Streptococcus pyogenes serotype M18 (strain MGAS8232). It holds 2 reactions and 5 genes.
The model assigns no subsystems; reactions are grouped by the KEGG pathway of their KEGG reaction, so a group may be only a fragment of its pathway. Arrows are two-way because the pipeline did not curate directions.

reaction | equation | compartment | EC | gene rule | PMID
UDP-N-acetylmuramoyl-L-alanyl-D-glutamyl-meso-2,6-diaminoheptanedioate:D-alanyl-D-alanine ligase(ADP-forming) | H(+) + UDP-N-acetylmuramoyl-L-alanyl-D-glutamyl-6-carboxy-L-lysyl-D-alanyl-D-alanine + ADP + phosphate <=> UDP-N-acetylmuramoyl-L-alanyl-D-gamma-glutamyl-meso-2,6-diaminoheptanedioate(4-) + ATP + D-alanyl-D-alanine | intracellular | 6.3.2.10, 6.3.2.15 | spyM18_1429 or MetaCyc_GHJG_1237_MONOMER | -
UDP-N-acetylmuramoyl-L-alanyl-D-glutamate:(L)-meso-2,6-diaminoheptanedioate gamma-ligase (ADP-forming) | H(+) + UDP-N-acetylmuramoyl-L-alanyl-D-gamma-glutamyl-meso-2,6-diaminoheptanedioate(4-) + ADP + phosphate <=> ATP + meso-2,6-diaminopimelic acid dizwitterion + UDP-N-acetylmuramoyl-L-alanyl-D-glutamate(4-) | intracellular | 6.3.2.13 | spyM18_1017 or MetaCyc_GHJG_875_MONOMER or MetaCyc_GHJG_397_MONOMER | -